MegaModel for ASV00899;seqs=17749;samples=236 from 1 members (ModelSEED/MicrobiomeNotebooks): Threonine and Lysine Metabolism
Organism: an organism or community that the file does not name
5 reactions and 5 genes.
The model file names no subsystems; reactions are grouped by the subsystem or pathway that their identifiers have in BiGG, VMH, KEGG or MetaCyc, so a group may be only a fragment of its pathway.

1. diaminopimelate decarboxylase, EC 4.1.1.20
   meso-2,6-Diaminoheptanedioate + proton => L-lysine + Carbon dioxide  (cytosol)
   Genes: g.209880.CDS.696

2. lysine decarboxylase, EC 4.1.1.18
   proton + L-lysine => 1,5-Diaminopentane + Carbon dioxide  (cytosol)
   Genes: g.209880.CDS.382

3. homoserine dehydrogenase (NADPH), EC 1.1.1.3
   L-homoserine + Nicotinamide adenine dinucleotide phosphate <=> L-Aspartate 4-semialdehyde + proton + Nicotinamide adenine dinucleotide phosphate - reduced  (cytosol)
   Genes: g.209880.CDS.1233 or g.209880.CDS.1233

4. aspartate-semialdehyde dehydrogenase, EC 1.2.1.11
   L-Aspartate 4-semialdehyde + Nicotinamide adenine dinucleotide phosphate + hydrogenphosphate <=> 4-Phospho-L-aspartate + proton + Nicotinamide adenine dinucleotide phosphate - reduced  (cytosol)
   Genes: g.209880.CDS.774 or g.209880.CDS.774

5. Threonine Synthase, EC 4.2.3.1
   O-phosphonato-L-homoserine(2-) + Water => hydrogenphosphate + L-threonine  (cytosol)
   Genes: g.209880.CDS.478

Genes: g.209880.CDS.774, g.209880.CDS.696, g.209880.CDS.1233, g.209880.CDS.382, g.209880.CDS.478